Pathway: Peroxisome - Sphingorhabdus sp. SMR4y
KEGG pathway sfla04146
Organism: Sphingorhabdus sp. SMR4y (Prokaryotes > Bacteria > Alphaproteobacteria > Sphingorhabdus)
Genes are placed on KEGG's reference pathway by orthology. The organism may not use every step.
Class: Cellular Processes > Transport and catabolism

## Genes
uctC (SPHFLASMR4Y_00346): acetyl-CoA:oxalate CoA-transferase [K01796; EC 5.1.99.4]
yfdE (SPHFLASMR4Y_03013): acetyl-CoA:oxalate CoA-transferase [K01796; EC 5.1.99.4]
prpE (SPHFLASMR4Y_00456): propionyl-CoA synthetase [K01897; EC 6.2.1.3]
prpE (SPHFLASMR4Y_02365): propionyl-CoA synthetase [K01897; EC 6.2.1.3]
prpE (SPHFLASMR4Y_02372): propionyl-CoA synthetase [K01897; EC 6.2.1.3]
prpE (SPHFLASMR4Y_02962): propionate--CoA ligase [K01897; EC 6.2.1.3]
prpE (SPHFLASMR4Y_03215): acyl-CoA synthetase [K01897; EC 6.2.1.3]
nudC (SPHFLASMR4Y_03286): NADH pyrophosphatase [K03426; EC 3.6.1.22]
icd (SPHFLASMR4Y_01305): isocitrate dehydrogenase [NADP] [K00031; EC 1.1.1.42]
yngG (SPHFLASMR4Y_02105): hydroxymethylglutaryl-CoA lyase YngG [K01640; EC 4.1.3.4]
ccl (SPHFLASMR4Y_02345): (R)-citramalyl-CoA lyase [K01640; EC 4.1.3.4]
katE (SPHFLASMR4Y_00534): catalase C [K03781; EC 1.11.1.6]
yojM (SPHFLASMR4Y_00436): superoxide dismutase-like protein YojM [K04565; EC 1.15.1.1]
sodB (SPHFLASMR4Y_00870): superoxide dismutase (Fe) [K04564; EC 1.15.1.1]
